One subsystem of Path2Models BMID000000142194, a genome-scale metabolic model of Methylophaga sp. (strain JAM1): 21 reactions and 22 genes.
The model assigns no subsystems; reactions are grouped by the KEGG pathway of their KEGG reaction, so a group may be only a fragment of its pathway. Arrows are two-way because the pipeline did not curate directions.

reaction | equation | compartment | EC | gene rule | PMID
2-Phospho-D-glycerate 2,3-phosphomutase | 3-phospho-D-glycerate <-> 2-phospho-D-glycerate | intracellular | 5.4.2.1, 5.4.2.4 | Q7A_1244 or Q7A_327 | -
Ectoine hydro-lyase | H2O + ectoine zwitterion <-> N(4)-acetyl-L-2,4-diaminobutyric acid zwitterion | intracellular | 4.2.1.108 | Q7A_1477 | -
L-2,4-diaminobutyrate acetyltransferase | H(+) + CoA + N(4)-acetyl-L-2,4-diaminobutyric acid zwitterion <-> acetyl-CoA(4-) + L-2,4-diazaniumylbutyrate | intracellular | 2.3.1.178 | Q7A_1475 | -
L-2,4-diaminobutyrate:2-oxoglutarate 4-aminotransferase | 2-oxoglutarate + L-2,4-diazaniumylbutyrate <-> L-aspartate 4-semialdehyde + L-glutamate | intracellular | 2.6.1.-, 2.6.1.76 | Q7A_1187 or Q7A_1476 | -
L-Aspartate-4-semialdehyde:NADP+ oxidoreductase (phosphorylating) | H(+) + 4-phosphonato-L-aspartic acid(2-) + NADPH <-> L-aspartate 4-semialdehyde + NADP(+) + phosphate | intracellular | 1.2.1.11 | Q7A_2199 | -
L-Homoserine:NAD+ oxidoreductase | H(+) + NADH(2-) + L-aspartate 4-semialdehyde <-> L-homoserine zwitterion + NAD(+) | intracellular | 1.1.1.3 | Q7A_3064 | -
ATP:L-homoserine O-phosphotransferase | H(+) + O-phosphonato-L-homoserine(2-) + ADP <-> ATP + L-homoserine zwitterion | intracellular | 2.7.1.39 | Q7A_2478 | -
L-homoserine:NADP+ oxidoreductase | H(+) + L-aspartate 4-semialdehyde + NADPH <-> L-homoserine zwitterion + NADP(+) | intracellular | 1.1.1.3 | Q7A_3064 | -
dihydrolipoylprotein:NAD+ oxidoreductase | H(+) + NADH(2-) + lipoylprotein <-> dihydrolipoylprotein + NAD(+) | intracellular | 1.8.1.4 | Q7A_2083 | -
S-aminomethyldihydrolipoylprotein:(6S)-tetrahydrofolate aminomethyltransferase (ammonia-forming) | NH4(+) + dihydrolipoylprotein + (6R)-5,10-methylenetetrahydrofolate <-> (6S)-5,6,7,8-tetrahydrofolate + S(8)-aminomethyldihydrolipoylprotein | intracellular | 2.1.2.10 | Q7A_2278 | -
5,10-Methylenetetrahydrofolate:glycine hydroxymethyltransferase | (6R)-5,10-methylenetetrahydrofolate + H2O + glycine <-> L-serine + (6S)-5,6,7,8-tetrahydrofolate | intracellular | 2.1.2.1 | Q7A_2278 | -
O-phospho-L-serine phosphohydrolase | H2O + O-phospho-L-serine <-> L-serine + phosphate | intracellular | 3.1.3.2, 3.1.3.26, 3.1.3.3, 3.1.3.8 | Q7A_2246 | -
L-serine ammonia-lyase | NH4(+) + pyruvate <-> L-serine | intracellular | 4.2.1.13, 4.3.1.15, 4.3.1.17, 4.3.1.19 | Q7A_2966 | -
CDP-diacylglycerol:L-serine 3-phosphatidyltransferase | H(+) + CMP + 3-sn-phosphatidyl-L-serine <-> a CDP-diacylglycerol + L-serine | intracellular | 2.7.8.8 | Q7A_2045 | -
L-serine hydro-lyase [adding 1-C-(indol-3-yl)glycerol 3-phosphate; L-tryptophan and glyceraldehyde-3-phosphate-forming] | H2O + D-glyceraldehyde 3-phosphate + L-tryptophan zwitterion <-> L-serine + (1S,2R)-1-C-(indol-3-yl)glycerol 3-phosphate(2-) | intracellular | 4.2.1.20 | Q7A_2193 or Q7A_2194 | -
L-Serine:glyoxylate aminotransferase | L-serine + glyoxylate <-> glycine + 3-hydroxypyruvate | intracellular | 2.6.1.45 | Q7A_2278 | -
3-Phosphoserine:2-oxoglutarate aminotransferase | 2-oxoglutarate + O-phospho-L-serine <-> 3-phospho-hydroxypyruvate + L-glutamate | intracellular | 2.6.1.52 | Q7A_2097 | -
ATP:L-aspartate 4-phosphotransferase | ATP + L-aspartate(1-) <-> 4-phosphonato-L-aspartic acid(2-) + ADP | intracellular | 2.7.2.4 | Q7A_1478 or Q7A_1662 | -
L-threonine ammonia-lyase (2-oxobutanoate-forming) | NH4(+) + 2-oxobutanoate <-> L-threonine zwitterion | intracellular | 4.3.1.19 | Q7A_2966 | -
O-phospho-L-homoserine phosphate-lyase (adding water;L-threonine-forming) | O-phosphonato-L-homoserine(2-) + H2O <-> L-threonine zwitterion + phosphate | intracellular | 4.2.3.1, 4.2.99.2 | Q7A_3063 | -
Trimethylaminoacetate:L-homosysteine S-methyltransferase | homocysteine zwitterion + betaine <-> N,N-dimethylglycine zwitterion + L-methionine zwitterion | intracellular | 2.1.1.5 | Q7A_2990 or Q7A_321 | -

Genes: Q7A_1244, Q7A_327, Q7A_1477, Q7A_1475, Q7A_1187, Q7A_1476, Q7A_1478, Q7A_1662, Q7A_2097, Q7A_2246, Q7A_2278, Q7A_2966, Q7A_3063, Q7A_2199, Q7A_2478, Q7A_3064, Q7A_2083, Q7A_2045, Q7A_2193, Q7A_2194, Q7A_2990, Q7A_321

Subsystem: Glycine, serine and threonine metabolism